Galactose metabolism in Brucella anthropi ATCC 49188
Subsystem of KBase model GCF_000017405.1, a genome-scale metabolic model of Brucella anthropi ATCC 49188. It holds 4 reactions and 9 genes.
The model file names no subsystems; reactions are grouped by the subsystem or pathway that their identifiers have in BiGG, VMH, KEGG or MetaCyc, so a group may be only a fragment of its pathway.

1. D-Galactonate hydro-lyase, EC 4.2.1.6
   D-Galactonate -> H2O + 2-Dehydro-3-deoxy-D-galactonate  (cytosol)
   Genes: OANT_RS07340
   KEGG R03033

2. ATP:2-dehydro-3-deoxy-galactonokinase, EC 2.7.1.178, 2.7.1.58
   ATP + 2-Dehydro-3-deoxy-D-galactonate <-> ADP + H+ + 2-Dehydro-3-deoxy-D-galactonate 6-phosphate  (cytosol)
   Genes: OANT_RS07345
   KEGG R03387

3. 2-dehydro-3-deoxy-D-galactonate-6-phosphate D-glyceraldehyde-3-phosphate-lyase (pyruvate-forming), EC 4.1.2.21, 4.1.2.55
   2-Dehydro-3-deoxy-D-galactonate 6-phosphate <-> Pyruvate + Glyceraldehyde3-phosphate  (cytosol)
   Genes: OANT_RS07350
   KEGG R01064

4. UDPglucose 4-epimerase, EC 5.1.3.2
   UDP-glucose <-> UDP-galactose  (cytosol)
   Genes: OANT_RS13355 and OANT_RS22775 and OANT_RS15370 and OANT_RS17620 and OANT_RS11140 and OANT_RS17530
   KEGG R00291